Organism: Mus musculus
Category: Metabolic
Propagated by homology from PW042504

## Summary
A triglyceride (TG, triacylglycerol, TAG, or triacylglyceride) is an ester derived from glycerol and three fatty acids. Triglycerides are the main constituents of body fat in humans and other animals, as well as vegetable fat. They are also present in the blood to enable the bidirectional transference of adipose fat and blood glucose from the liver, and are a major component of human skin oils. (Wikipedia) De novo biosynthesis of triglycerides is also known as the phosphatidic acid pathway, and it is mainly associated with the liver and adipose tissue. All membrane-localized enzymes are coloured dark green in the image. First, dihydroxyacetone phosphate (or glycerone phosphate) from glycolysis is used by the cytosolic enzyme glycerol-3-phosphate dehydrogenase [NAD(+)] to synthesize sn-glycerol 3-phosphate. Second, the mitochondrial outer membrane enzyme glycerol-3-phosphate acyltransferase esterifies an acyl-group to the sn-1 position of sn-glycerol 3-phosphate to form 1-acyl-sn-glycerol 3-phosphate (lysophosphatidic acid or LPA). The next three steps are localized to the endoplasmic reticulum membrane. The enzyme 1-acyl-sn-glycerol-3-phosphate acyltransferase converts LPA into phosphatidic acid (1,2-diacyl-sn-glycerol 3-phosphate) by esterifying an acyl-group to the sn-2 position of the glycerol backbone. Next, magnesium-dependent phosphatidate phosphatase catalyzes the conversion of phosphatidic acid into diacylglycerol. Last, the enzyme diacylglycerol O-acyltransferase synthesizes triacylglycerol from diacylglycerol and a fatty acyl-CoA.

## Reactions among these elements
1. Dihydroxyacetone phosphate + NADH => Glycerol 3-phosphate + NAD; catalyst: Glycerol-3-phosphate dehydrogenase [NAD(+)], cytoplasmic (Gpd1)
2. Isodocosanoyl-CoA + Glycerol 3-phosphate => Coenzyme A + LysoPA(i-22:0/0:0); catalyst: Glycerol-3-phosphate acyltransferase (Gpam)
3. LysoPA(i-22:0/0:0) + Decanoyl-CoA => Coenzyme A + PA(i-22:0/10:0); catalyst: 1-Acyl-sn-glycerol-3-phosphate acyltransferase
4. PA(i-22:0/10:0) + Water => DG(i-22:0/10:0/0:0) + Phosphate; catalyst: Phosphatidate phosphatase
5. DG(i-22:0/10:0/0:0) + Isopentadecanoyl-CoA => TG(i-22:0/10:0/i-15:0) + Coenzyme A; catalyst: Diacylglycerol O-acyltransferase

## Proteins
Glycerol-3-phosphate dehydrogenase [NAD(+)], cytoplasmic (Gpd1, P13707)

## Metabolites
Coenzyme A; Decanoyl-CoA; DG(i-22:0/10:0/0:0); Dihydroxyacetone phosphate; Glycerol 3-phosphate; Hydrogen Ion; Isodocosanoyl-CoA; Isopentadecanoyl-CoA; LysoPA(i-22:0/0:0); NAD; NADH; PA(i-22:0/10:0); Phosphate; TG(i-22:0/10:0/i-15:0); Water

Pathway: De Novo Triacylglycerol Biosynthesis TG(i-22:0/10:0/i-15:0) (PW150437)